One subsystem of Path2Models BMID000000142655, a genome-scale metabolic model of Bacillus amyloliquefaciens subsp. plantarum YAU B9601-Y2: 14 reactions and 11 genes.
The model assigns no subsystems; reactions are grouped by the KEGG pathway of their KEGG reaction, so a group may be only a fragment of its pathway. Arrows are two-way because the pipeline did not curate directions.

1. UDP-N-acetylmuramoyl-L-alanyl-D-glutamyl-meso-2,6-diaminoheptanedioate:D-alanyl-D-alanine ligase(ADP-forming), EC 6.3.2.10, 6.3.2.15
   H(+) + UDP-N-acetylmuramoyl-L-alanyl-D-glutamyl-6-carboxy-L-lysyl-D-alanyl-D-alanine + ADP + phosphate ⇌ UDP-N-acetylmuramoyl-L-alanyl-D-gamma-glutamyl-meso-2,6-diaminoheptanedioate(4-) + ATP + D-alanyl-D-alanine  (intracellular)
   Genes: BANAU_0421

2. D-alanine:D-alanine ligase (ADP-forming), EC 6.3.2.4
   H(+) + D-alanyl-D-alanine + ADP + phosphate ⇌ 2 D-alanine zwitterion + ATP  (intracellular)
   Genes: BANAU_0420

3. UDP-N-acetylmuramoyl-L-alanyl-D-glutamyl-L-lysine:alanyl-D-alanine ligase (ADP-forming), EC 6.3.2.10
   H(+) + ADP + UDP-N-acetyl-alpha-D-muramoyl-L-alanyl-gamma-D-glutamyl-L-lysyl-D-alanyl-D-alanine + phosphate ⇌ ATP + D-alanyl-D-alanine + UDP-N-acetylmuramoyl-L-alanyl-D-gamma-glutamyl-L-lysine(3-)  (intracellular)
   Genes: BANAU_0421

4. UDP-N-acetylmuramoyl-L-alanyl-D-glutamate:(L)-meso-2,6-diaminoheptanedioate gamma-ligase (ADP-forming), EC 6.3.2.13
   H(+) + UDP-N-acetylmuramoyl-L-alanyl-D-gamma-glutamyl-meso-2,6-diaminoheptanedioate(4-) + ADP + phosphate ⇌ ATP + meso-2,6-diaminopimelic acid dizwitterion + UDP-N-acetylmuramoyl-L-alanyl-D-glutamate(4-)  (intracellular)
   Genes: BANAU_1472

5. UDP-N-acetylmuramoyl-L-alanine:D-glutamate ligase(ADP-forming), EC 6.3.2.9
   H(+) + ADP + phosphate + UDP-N-acetylmuramoyl-L-alanyl-D-glutamate(4-) ⇌ UDP-N-acetylmuramoyl-L-alaninate(3-) + ATP + D-glutamate  (intracellular)
   Genes: BANAU_1474

6. UDP-N-acetylmuramate:L-alanine ligase (ADP-forming), EC 6.3.2.8
   H(+) + UDP-N-acetylmuramoyl-L-alaninate(3-) + ADP + phosphate ⇌ ATP + L-alanine zwitterion + UDP-N-acetyl-alpha-D-muramate  (intracellular)
   Genes: BANAU_2905

7. UDP-N-acetylmuramate:NADP+ oxidoreductase, EC 1.1.1.158
   H(+) + NADH(2-) + UDP-N-acetyl-3-O-(1-carboxylatovinyl)-alpha-D-glucosamine ⇌ UDP-N-acetyl-alpha-D-muramate + NAD(+)  (intracellular)
   Genes: BANAU_1477

8. UDP-N-acetylmuramate:NADP+ oxidoreductase, EC 1.1.1.158
   H(+) + UDP-N-acetyl-3-O-(1-carboxylatovinyl)-alpha-D-glucosamine + NADPH ⇌ NADP(+) + UDP-N-acetyl-alpha-D-muramate  (intracellular)
   Genes: BANAU_1477

9. undecaprenyl-diphosphate phosphohydrolase, EC 3.6.1.27
   H2O + Undecaprenyl diphosphate ⇌ H(+) + ditrans,octacis-undecaprenyl phosphate + phosphate  (intracellular)
   Genes: BANAU_3012

10. UDPMurAc(oyl-L-Ala-D-gamma-Glu-L-Lys-D-Ala-D-Ala):undecaprenyl-phosphate phospho-N-acetylmuramoyl-pentapeptide-transferase, EC 2.7.8.13
   undecaprenyldiphosphonato-N-acetylmuramoyl-L-alanyl-D-gamma-glutamyl-L-lysyl-D-alanyl-D-alanine + UMP(2-) ⇌ UDP-N-acetyl-alpha-D-muramoyl-L-alanyl-gamma-D-glutamyl-L-lysyl-D-alanyl-D-alanine + ditrans,octacis-undecaprenyl phosphate  (intracellular)
   Genes: BANAU_1473

11. UDP-N-acetylmuramoyl-L-alanyl-gamma-D-glutamyl-meso-2,6-diaminopimeloyl-D-alanyl-D-alanine:undecaprenyl-phosphate phospho-N-acetylmuramoyl-pentapeptide-transferase, EC 2.7.8.13
   UDP-N-acetylmuramoyl-L-alanyl-D-glutamyl-6-carboxy-L-lysyl-D-alanyl-D-alanine + ditrans,octacis-undecaprenyl phosphate ⇌ N-acetylmuramoyl-L-alanyl-D-glutamyl-meso-2,6-diaminopimelyl-D-alanyl-D-alanine-diphosphoundecaprenol + UMP(2-)  (intracellular)
   Genes: BANAU_1473

12. UDP-N-acetyl-D-glucosamine:undecaprenyl-diphospho-N-acetylmuramoyl-L-alanyl-gamma-D-glutamyl-meso-2,6-diaminopimeloyl-D-alanyl-D-alanine 4-beta-N-acetylglucosaminlytransferase, EC 2.4.1.227
   H(+) + N-acetylmuramoyl-L-alanyl-D-glutamyl-meso-2,6-diaminopimelyl-D-alanyl-D-alanine-diphosphoundecaprenyl-N-acetylglucosamine + UDP ⇌ N-acetylmuramoyl-L-alanyl-D-glutamyl-meso-2,6-diaminopimelyl-D-alanyl-D-alanine-diphosphoundecaprenol + UDP-N-acetyl-alpha-D-glucosamine(2-)  (intracellular)
   Genes: BANAU_1476

13. Phosphoenolpyruvate:UDP-N-acetyl-D-glucosamine 1-carboxyvinyl-transferase, EC 2.5.1.7
   UDP-N-acetyl-alpha-D-glucosamine(2-) + phosphoenolpyruvate ⇌ UDP-N-acetyl-3-O-(1-carboxylatovinyl)-alpha-D-glucosamine + phosphate  (intracellular)
   Genes: BANAU_3581 or BANAU_3615

14. UDP-N-acetyl-D-glucosamine:N-acetyl-alpha-D-muramyl(oyl-L-Ala-gamma-D-Glu-L-Lys-D-Ala-D-Ala)-diphosphoundecaprenol 4-beta-N-acetylglucosaminlytransferase, EC 2.4.1.227
   H(+) + undecaprenyldiphosphonato-N-acetyl-(N-acetylglucosaminyl)muramoyl-L-alanyl-gamma-D-glutamyl-L-lysyl-D-alanyl-D-alanine + UDP ⇌ undecaprenyldiphosphonato-N-acetylmuramoyl-L-alanyl-D-gamma-glutamyl-L-lysyl-D-alanyl-D-alanine + UDP-N-acetyl-alpha-D-glucosamine(2-)  (intracellular)
   Genes: BANAU_1476

Genes: BANAU_0421, BANAU_1472, BANAU_2905, BANAU_1474, BANAU_0420, BANAU_3581, BANAU_3615, BANAU_1477, BANAU_3012, BANAU_1476, BANAU_1473

Subsystem: Peptidoglycan biosynthesis